One subsystem of GCA_029023865.1 (dienerlab/2026_strain_course), a genome-scale metabolic model of an organism or community that the file does not name: 3 reactions and 1 gene.

1. L-Leucine:2-oxoglutarate aminotransferase, EC 2.6.1.42
   2-Oxoglutarate + L-Leucine <-> L-Glutamate + 4MOP  (cytosol)
   Genes: CP118969_1_1305
   KEGG R01090; MetaNetX MNXR96229

2. L-Valine:2-oxoglutarate aminotransferase, EC 2.6.1.42
   2-Oxoglutarate + L-Valine <-> L-Glutamate + 3-Methyl-2-oxobutanoate  (cytosol)
   Genes: CP118969_1_1305
   KEGG R01214; MetaNetX MNXR96230

3. L-Isoleucine:2-oxoglutarate aminotransferase, EC 2.6.1.42
   2-Oxoglutarate + L-Isoleucine <-> L-Glutamate + 3MOP  (cytosol)
   Genes: CP118969_1_1305
   KEGG R02199; MetaNetX MNXR96228

Subsystem: L-alanine biosynthesis I